A KEGG organism pathway
Organism: Arthrobacter sp. QXT-31 (Prokaryotes > Bacteria > Actinomycetota > Arthrobacter)
Derived from the reference map by orthology, which does not show that the pathway is active here.

[Reaction sequence 1 (genes listed for only part of it)]
1) L-Glutamate => 4-Aminobutanoate. Reaction R00261. No gene is listed for this step.
2) 4-Aminobutanoate <=> Succinate semialdehyde. 4-Aminobutanoate + 2-Oxoglutarate <=> Succinate semialdehyde + L-Glutamate (R01648, EC 2.6.1.19). Catalysed by 4-aminobutyrate aminotransferase: BWQ92_04570; 4-aminobutyrate aminotransferase / (S)-3-amino-2-methylpropionate transaminase / 5-aminovalerate transaminase: BWQ92_15950.
3) Succinate semialdehyde => Succinate. Succinate semialdehyde + NAD+ + H2O <=> Succinate + NADH + H+ (R00713, EC 1.2.1.16, 1.2.1.24). Catalysed by succinate-semialdehyde dehydrogenase / glutarate-semialdehyde dehydrogenase: BWQ92_04575, BWQ92_04620, BWQ92_03755, BWQ92_12055, BWQ92_08675; succinate-semialdehyde dehydrogenase: BWQ92_00555. Alternatively: Succinate semialdehyde + NADP+ + H2O <=> Succinate + NADPH + H+ (R00714, EC 1.2.1.16, 1.2.1.79). Catalysed by succinate-semialdehyde dehydrogenase / glutarate-semialdehyde dehydrogenase: BWQ92_04575, BWQ92_04620, BWQ92_03755, BWQ92_12055, BWQ92_08675; succinate-semialdehyde dehydrogenase: BWQ92_00555.

[Reaction sequence 2 (genes listed for only part of it)]
1) Acetyl-CoA <=> Acetoacetyl-CoA. 2 Acetyl-CoA <=> CoA + Acetoacetyl-CoA (R00238, EC 2.3.1.9). Catalysed by acetyl-CoA C-acetyltransferase: BWQ92_21230, BWQ92_21735, BWQ92_16465, BWQ92_04000.
2) Acetoacetyl-CoA + Acetyl-CoA => (S)-3-Hydroxy-3-methylglutaryl-CoA. Reaction R01978. No gene is listed for this step.
3) (S)-3-Hydroxy-3-methylglutaryl-CoA => Acetoacetate + Acetyl-CoA. (S)-3-Hydroxy-3-methylglutaryl-CoA <=> Acetyl-CoA + Acetoacetate (R01360, EC 4.1.3.4). Catalysed by hydroxymethylglutaryl-CoA lyase: BWQ92_04850.
4) Acetoacetate <=> (R)-3-Hydroxybutanoate. (R)-3-Hydroxybutanoate + NAD+ <=> Acetoacetate + NADH + H+ (R01361, EC 1.1.1.30). Catalysed by 3-hydroxybutyrate dehydrogenase: BWQ92_08030.
5) From the product of step 3: Acetoacetate => Acetone. Reaction R01366. No gene is listed for this step.

[Further reactions]
* Acetoacetate <=> Acetoacetyl-CoA. Succinyl-CoA + Acetoacetate <=> Succinate + Acetoacetyl-CoA (R00410, EC 2.8.3.5). Catalysed by 3-oxoacid CoA-transferase subunit A: BWQ92_03020, BWQ92_07700; 3-oxoacid CoA-transferase subunit B: BWQ92_03015, BWQ92_07705.
* Succinate <=> Fumarate. Quinone + Succinate <=> Hydroquinone + Fumarate (R02164, EC 1.3.5.1). Catalysed by succinate dehydrogenase flavoprotein subunit: BWQ92_04125; succinate dehydrogenase iron-sulfur subunit: BWQ92_04130; succinate dehydrogenase cytochrome b subunit: BWQ92_04115; succinate dehydrogenase membrane anchor subunit: BWQ92_04120.
* (R)-Malate <=> Pyruvate. (R)-Malate + NAD+ <=> Pyruvate + CO2 + NADH + H+ (R00215, EC 1.1.1.83). Catalysed by tartrate dehydrogenase/decarboxylase / D-malate dehydrogenase: BWQ92_21180, BWQ92_04530.
* Pyruvate => (S)-2-Acetolactate. (S)-2-Acetolactate + CO2 <=> 2 Pyruvate (R00226, EC 2.2.1.6). Catalysed by acetolactate synthase I/II/III large subunit: BWQ92_05780, BWQ92_18850, BWQ92_12965; acetolactate synthase I/III small subunit: BWQ92_18855.
* (R)-Acetoin <=> (R,R)-Butane-2,3-diol. (R,R)-Butane-2,3-diol + NAD+ <=> (R)-Acetoin + NADH + H+ (R02946, EC 1.1.1.4). Catalysed by (R,R)-butanediol dehydrogenase / meso-butanediol dehydrogenase / diacetyl reductase: BWQ92_04895.
* Diacetyl => (R)-Acetoin. (R)-Acetoin + NAD+ <=> Diacetyl + NADH + H+ (R02855, EC 1.1.1.303). Catalysed by (R,R)-butanediol dehydrogenase / meso-butanediol dehydrogenase / diacetyl reductase: BWQ92_04895.
* Crotonoyl-CoA <=> (S)-3-Hydroxybutanoyl-CoA. (S)-3-Hydroxybutanoyl-CoA <=> Crotonoyl-CoA + H2O (R03026, EC 4.2.1.150, 4.2.1.17). Catalysed by enoyl-CoA hydratase: BWQ92_07790; short-chain-enoyl-CoA hydratase: BWQ92_14560.
* (S)-3-Hydroxybutanoyl-CoA <=> Acetoacetyl-CoA. (S)-3-Hydroxybutanoyl-CoA + NADP+ <=> Acetoacetyl-CoA + NADPH + H+ (R01976, EC 1.1.1.157). Catalysed by 3-hydroxybutyryl-CoA dehydrogenase: BWQ92_09290, BWQ92_14565, BWQ92_05650.
* Maleic acid <=> Fumarate (R01087, EC 5.2.1.1). Catalysed by maleate isomerase: BWQ92_04830, BWQ92_10915.
* meso-2,3-Butanediol <=> (S)-Acetoin. meso-2,3-Butanediol + NAD+ <=> (S)-Acetoin + NADH + H+ (R10504, EC 1.1.1.-). Catalysed by (R,R)-butanediol dehydrogenase / meso-butanediol dehydrogenase / diacetyl reductase: BWQ92_04895.

[Compounds on the reference map, across all species]
Pyruvate; Acetyl-CoA; L-Glutamate; 2-Oxoglutarate; Succinate; Succinyl-CoA; Fumarate; Methanol; Butanoyl-CoA; Acetoacetate; Acetone; Succinate semialdehyde; Butanoic acid; Acetoacetyl-CoA; 4-Aminobutanoate; (S)-3-Hydroxy-3-methylglutaryl-CoA; (R)-Malate; Diacetyl; (R)-Acetoin; Crotonoyl-CoA; 4-Hydroxybutanoic acid; (R)-3-Hydroxybutanoate; (S)-3-Hydroxybutanoyl-CoA; Maleic acid; Butanal; (S)-Acetoin; Propan-2-ol; Vinylacetyl-CoA; Glutaconyl-1-CoA; Butanoylphosphate; 2-Hydroxyglutarate; (R,R)-Butane-2,3-diol; (S,S)-Butane-2,3-diol; 2-Hydroxyglutaryl-CoA; (R)-3-Hydroxybutanoyl-CoA; (R)-3-((R)-3-Hydroxybutanoyloxy)butanoate; (S)-2-Acetolactate; 1-Butanol; Poly-beta-hydroxybutyrate; 3-Butynoate; 3-Butyn-1-al; 3-Butyn-1-ol; 4-Hydroxybutyryl-CoA; Methyl acetate; meso-2,3-Butanediol; Propane; Butane

The pathway described above: Butanoate metabolism - Arthrobacter sp. QXT-31
KEGG pathway arq00650
Class: Metabolism > Carbohydrate metabolism

[Related pathways]
* Glycolysis / Gluconeogenesis; Citrate cycle (TCA cycle); Alanine, aspartate and glutamate metabolism; Arginine and proline metabolism; Pyruvate metabolism; Vitamin B6 metabolism
